Fatty Acid Degradation in Blautia schinkii
Subsystem of 180164.11 (emmamglass/ProbioticsAndWomensHealth), a genome-scale metabolic model of Blautia schinkii. It holds 6 reactions and 8 genes.
The model file names no subsystems; reactions are grouped by the subsystem or pathway that their identifiers have in BiGG, VMH, KEGG or MetaCyc, so a group may be only a fragment of its pathway.
Gene identifiers with a prefix, such as blab:EYS05_02125, appear to be sequence matches in KEGG and can belong to other species.

- 1-Alcohol + NAD ⇌ NADH + H+ + RCHO in the cytosol. primary_alcohol:NAD+ oxidoreductase (EC 1.1.1.1, 1.1.1.71), encoded by blab:EYS05_02125 or rum:CK1_24440 or blab:EYS05_02015 or pasa:BAOM_1155.
- H2O + NAD + RCHO ⇌ Fatty acid + NADH + 2 H+ in the cytosol. Aldehyde:NAD+ oxidoreductase (EC 1.2.1.3, 1.2.1.5), encoded by blab:EYS05_02130.
- FAD + Butyryl-CoA ⇌ Crotonyl-CoA + FADH2 in the cytosol. Butanoyl-CoA:oxygen 2-oxidoreductase (EC 1.3.3.6, 1.3.8.1, 1.3.99.-), encoded by fnu:FN1424 or psyt:DSAG12_01122 or dalk:DSCA_58830.
- (2E)-Dodecenoyl-CoA + FADH2 → Lauroyl-CoA + FAD in the cytosol. Lauroyl-CoA:(acceptor) 2,3-oxidoreductase (EC 1.3.3.6, 1.3.99.-, 1.3.99.13), encoded by psyt:DSAG12_01122 or dalk:DSCA_58830.
- (2E)-Octenoyl-CoA + FADH2 → Octanoyl-CoA + FAD in the cytosol. Octanoyl-CoA:oxygen 2-oxidoreductase (EC 1.3.3.6, 1.3.99.-, 1.3.99.13), encoded by psyt:DSAG12_01122 or dalk:DSCA_58830.
- (2E)-Decenoyl-CoA + FADH2 → Decanoyl-CoA + FAD in the cytosol. Decanoyl-CoA:(acceptor) 2,3-oxidoreductase (EC 1.3.3.6, 1.3.99.-, 1.3.99.13), encoded by psyt:DSAG12_01122 or dalk:DSCA_58830.